Boundary Conditions - Biomarkers in Homo sapiens
Subsystem of S1SBMLmodel (stellaprins/Human1_RPE-PR), a genome-scale metabolic model of Homo sapiens. It holds 17 reactions.

1. NH4t3r ammonia transport via proton antiport (NH4t3r)
   Ammonia ⇌ H  (cytosol)
   Note: Model Reaction Number: 450
Description: ammonia transport via proton antiport
Recon2 id: NH4t3r
Recon2 formula: nh4[c] + h[e] --> nh4[e] + h[c]

2. ACt2r acetate reversible transport via proton symport (ACt2r)
   ⇌ Acetate + H  (cytosol)
   Note: Model Reaction Number: 451
Description: acetate reversible transport via proton symport
Recon2 id: ACt2r
Recon2 formula: h[e] + ac[e] --> h[c] + ac[c]

3. 2HBt2 2-hydroxybutyrate cotransport with proton (2HBt2)
   2-Hydroxybutanoic acid + H →  (cytosol)
   Note: Model Reaction Number: 453
Description: 2-hydroxybutyrate cotransport with proton
Recon2 id: 2HBt2
Recon2 formula: h[e] + 2hb[e] --> h[c] + 2hb[c]

4. r1088 Citrate transport (r1088)
   Citrate + H →  (cytosol)
   Note: Model Reaction Number: 455
Description: Citrate transport
Recon2 id: r1088
Recon2 formula: h[e] + cit[e] --> h[c] + cit[c]

Boundary reactions, cytosol, leaves the system: Fumarate; Succinate; L-Citrulline; Propanoate; Choline; Isocitrate; Urea; Bilirubin; N-(L-Arginino)succinate; (S)-Malate; Oxaloacetate; 2-Oxoglutarate; 3-Mercaptolactate.